One subsystem of 2807624.3 (emmamglass/PATHGENN), a genome-scale metabolic model of Staphylococcus sp. SM9054: 7 reactions and 13 genes.
The model file names no subsystems; reactions are grouped by the subsystem or pathway that their identifiers have in BiGG, VMH, KEGG or MetaCyc, so a group may be only a fragment of its pathway.
Gene identifiers with a prefix, such as sas:SAS0209, appear to be sequence matches in KEGG and can belong to other species.

reaction | equation | compartment | EC | gene rule | PMID
Glutaryl-CoA:(acceptor) 2,3-oxidoreductase (decarboxylating) | FAD + Glutaryl-CoA + H+ ⇌ Crotonyl-CoA + FADH2 + CO2 | cytosol | 1.3.99.7 | sas:SAS0209 | -
Butanoyl-CoA:oxygen 2-oxidoreductase | FAD + Butyryl-CoA ⇌ Crotonyl-CoA + FADH2 | cytosol | 1.3.3.6, 1.3.8.1, 1.3.99.- | csh:Closa_3930 | -
Probable Enoyl-Coa Hydratase/Isomerase | H2O + Crotonyl-CoA ⇌ (S)-3-Hydroxybutyryl-CoA | cytosol | 4.2.1.-, 4.2.1.17, 4.2.1.55 | dex:HWD60_13890 | -
Long-Chain-3-Hydroxyacyl-Coa Dehydrogenase | (S)-3-Hydroxybutyryl-CoA + NAD ⇌ Acetoacetyl-CoA + NADH + H+ | cytosol | 1.1.1.211, 1.1.1.35 | suz:MS7_0218 | -
Acetyl-Coa C-Acyltransferase, Putative / 3-Ketoacyl-Coa Thiolase, Putative | 2 Acetyl-CoA ⇌ CoA + Acetoacetyl-CoA | cytosol | 2.3.1.9 | sau:SA0534 or saun:SAKOR_00351 | -
primary_alcohol:NAD+ oxidoreductase | 1-Alcohol + NAD ⇌ NADH + H+ + RCHO | cytosol | 1.1.1.1, 1.1.1.71 | sah:SaurJH1_0643 or sau:SA0143 or reh:H16_B1699 or ene:ENT_01630 | -
Aldehyde:NAD+ oxidoreductase | H2O + NAD + RCHO ⇌ Fatty acid + NADH + 2 H+ | cytosol | 1.2.1.3, 1.2.1.5 | sau:SA0162 or sam:MW2046 or sam:MW1861 | -

Subsystem: Fatty Acid Degradation